1120926.3 (emmamglass/ProbioticsAndWomensHealth): Geraniol degradation
Organism: Acinetobacter gerneri DSM 14967 = CIP 107464 = MTCC 9824
10 reactions and 17 genes.
The model file names no subsystems; reactions are grouped by the subsystem or pathway that their identifiers have in BiGG, VMH, KEGG or MetaCyc, so a group may be only a fragment of its pathway.
The model names genes by KEGG entries, such as adv:DJ533_05365. These are probably homologs, not this organism's own genes.

- (R)-(+)-Citronellal + H2O + NAD <=> Citronellate + NADH + 2 H+ in the cytosol. rxn07876 (EC 1.2.1.-), encoded by adv:DJ533_05365.
- (S)-(-)-Citronellal + H2O + NAD <=> NADH + 2 H+ + Citronellate in the cytosol. rxn07885 (EC 1.2.1.-), encoded by adv:DJ533_05365.
- ATP + CoA + Citronellate => Citronellyl-CoA + PPi + AMP + H+ in the cytosol. citronellyl-CoA ligase (EC 6.2.1.-), encoded by awu:BEN71_02660.
- (2E)-5-Methylhexa-2,4-dienoyl-CoA + H2O <=> 3-Hydroxy-5-methylhex-4-enoyl-CoA in the cytosol. 3-hydroxy-5-methylhex-4-enoyl-CoA hydro-lyase (EC 4.2.1.-, 4.2.1.17), encoded by psim:KR76_27320 or lfa:LFA_0934 or aug:URS_1387 or aber:BSR55_18085 or awu:BEN71_14290 or ngv:CDO52_07320 or aei:AOY20_13465 or aber:BSR55_10890.
- NAD + 3-Hydroxy-5-methylhex-4-enoyl-CoA <=> 5-Methyl-3-oxo-4-hexenoyl-CoA + NADH + H+ in the cytosol. 3-hydroxy-5-methylhex-4-enoyl-CoA:NAD+ oxidoreductase (EC 1.1.1.35), encoded by aug:URS_1387 or aber:BSR55_18085 or ngv:CDO52_07320.
- CoA + 5-Methyl-3-oxo-4-hexenoyl-CoA <=> Acetyl-CoA + Dimethylacryloyl-CoA in the cytosol. 3-methylcrotonyl-CoA:acetyl-CoA C-acyltransferase (EC 2.3.1.-, 2.3.1.16), encoded by ano:RR32_16550 or awu:BEN71_05985.
- CoA + 7-Methyl-3-oxo-6-octenoyl-CoA <=> 5-Methylhex-4-enoyl-CoA + Acetyl-CoA in the cytosol. 7-methyl-3-oxo-6-octenoyl-CoA:acetyl-CoA C-acyltransferase (EC 2.3.1.-, 2.3.1.16), encoded by ano:RR32_16550 or awu:BEN71_05985.
- 3-Hydroxy-3-(4-methylpent-3-en-1-yl)glutaryl-CoA <=> 7-Methyl-3-oxo-6-octenoyl-CoA + Acetate in the cytosol. 3-Hydroxy-3-(4-Methylpent-3-En-1-Yl)Glutaryl-Coa Acetate-Lyase (7-Methyl-3-Oxooct-6-Enoyl-Coa-Forming) (EC 4.1.3.26, 4.1.3.4), encoded by acv:AMD27_05670 or adv:DJ533_08975.
- Geranoyl-CoA + ATP + H2CO3 => Isohexenyl-glutaconyl-CoA + ADP + Phosphate + H+ in the cytosol. geranoyl-CoA:carbon-dioxide ligase (ADP-forming) (EC 6.4.1.5), encoded by agu:AS4_37340 or acal:BUM88_16995.
- 3-Hydroxy-3-(4-methylpent-3-en-1-yl)glutaryl-CoA <=> Isohexenyl-glutaconyl-CoA + H2O in the cytosol. 3-(4-Methylpent-3-en-1-yl)-pent-2-enedioyl-CoA hydro-lyase (EC 4.2.1.57), encoded by awu:BEN71_15680.